AGORA2 Acinetobacter baumannii WC A 92: Alanine and aspartate metabolism
Organism: Acinetobacter baumannii WC A 92
10 reactions and 18 genes.

1. Alanine Racemase, EC 5.1.1.1
   L-alanine <-> D-alanine  (cytosol)
   Genes: 903931.3.1138.peg or 903931.3.2581.peg
   Rhea 20252; KEGG R00401; MetaNetX MNXR95693

2. D-alanine--D-alanine ligase (EC 6.3.2.4)
   2 D-alanine + ATP -> ADP + D-Alanyl-D-alanine + H+ + phosphate  (cytosol)
   MetaNetX MNXR614

3. D-Amino acid dehydrogenase, EC 1.4.99.1
   D-alanine + FAD + H2O -> FADH2 + Ammonium + Pyruvate  (cytosol)
   Genes: ACINWCA92_RS10960 or ACINWCA92_RS17470
   MetaNetX MNXR82105

4. ala-L[c]:3-oxopropanoate aminotransferase, EC 2.6.1.18
   2-methyl-3-oxopropanoate + L-alanine <-> (S)-3-aminoisobutyric acid + Pyruvate  (cytosol)
   Genes: ACINWCA92_RS14610
   MetaNetX MNXR6030

5. Argininosuccinate Lyase, EC 4.3.2.1
   N(omega)-(L-Arginino)succinate <-> L-arginine + Fumarate  (cytosol)
   Genes: 903931.3.1882_26.peg or 903931.3.3650_25.peg
   Rhea 24023; KEGG R01086; MetaNetX MNXR95948

6. Argininosuccinate Synthase, EC 6.3.4.5
   L-aspartate + ATP + L-citrulline -> AMP + N(omega)-(L-Arginino)succinate + H+ + Diphosphate  (cytosol)
   Genes: 903931.3.2972_23.peg
   Rhea 10935; KEGG R01954; MetaNetX MNXR95949

7. Asparagine Synthase (Glutamine-Hydrolysing), EC 6.3.5.4
   L-aspartate + ATP + L-glutamine + H2O -> AMP + L-asparagine + L-glutamate + H+ + Diphosphate  (cytosol)
   Rhea 12231; KEGG R00578; MetaNetX MNXR96059

8. L-Asparagine Amidohydrolase / Cyanoamino Acid Metabolism / Nitrogen Metabolism Ec:3.5.1.1 Ec:3.5.1.38
   L-asparagine + H2O -> L-aspartate + Ammonium  (cytosol)
   Genes: 903931.3.1368_15.peg or 903931.3.1610_16.peg
   MetaNetX MNXR81754

9. L-aspartase, EC 4.3.1.1
   L-aspartate -> Fumarate + Ammonium  (cytosol)
   Genes: ACINWCA92_RS06500
   Rhea 16604; KEGG R00490; MetaNetX MNXR96099

10. Aspartate Transaminase, EC 2.6.1.1
   2-Oxoglutarate + L-aspartate <-> L-glutamate + Oxaloacetate  (cytosol)
   Genes: 903931.3.2056.peg or 903931.3.224.peg or 903931.3.291.peg or 903931.3.3229.peg or 903931.3.3434.peg or 903931.3.591.peg or 903931.3.608.peg
   Rhea 21827; KEGG R00355; MetaNetX MNXR96079